One subsystem of Model Exported from COBRA Toolbox (hongzhonglu/yeast_GEM_multi_omics_analysis), a genome-scale metabolic model of Saccharomyces cerevisiae S288C: 314 reactions and 24 genes (part 3 of 3).

reaction | equation | compartment | EC | gene rule | PMID
lysoPC acyltransferase (1-18:1, 2-16:1), mitochondrial membrane | 1-acylglycerophosphocholine (18:1) + palmitoleoyl-CoA(4-) -> phosphatidylcholine (1-18:1, 2-16:1) + coenzyme A | cytoplasm | - | - | -
lysoPC acyltransferase (1-18:1, 2-18:1), mitochondrial membrane | 1-acylglycerophosphocholine (18:1) + oleoyl-CoA -> phosphatidylcholine (1-18:1, 2-18:1) + coenzyme A | cytoplasm | - | - | -
MLCL (1-16:1, 2-18:1, 4-18:1):PC (1-16:0, 2-18:1) acyltransferase, mitochondrial membrane | monolysocardiolipin (1-16:1, 2-18:1, 4-18:1) + phosphatidylcholine (1-16:0, 2-18:1) <-> 1-acylglycerophosphocholine (16:0) + cardiolipin (1-16:1, 2-18:1, 3-18:1, 4-18:1) | cytoplasm | - | TAZ1 | -
MLCL (2-18:1, 3-16:0, 4-16:1):PC (1-16:0, 2-18:1) acyltransferase, mitochondrial membrane | monolysocardiolipin (2-18:1, 3-16:0, 4-16:1) + phosphatidylcholine (1-16:0, 2-18:1) <-> 1-acylglycerophosphocholine (16:0) + cardiolipin (1-18:1, 2-18:1, 3-16:0, 4-16:1) | cytoplasm | - | TAZ1 | -
MLCL (2-18:1, 3-16:1, 4-16:1):PC (1-16:0, 2-18:1) acyltransferase, mitochondrial membrane | monolysocardiolipin (2-18:1, 3-16:1, 4-16:1) + phosphatidylcholine (1-16:0, 2-18:1) <-> 1-acylglycerophosphocholine (16:0) + cardiolipin (1-18:1, 2-18:1, 3-16:1, 4-16:1) | cytoplasm | - | TAZ1 | -
MLCL (2-18:1, 3-18:0, 4-16:1):PC (1-16:0, 2-18:1) acyltransferase, mitochondrial membrane | monolysocardiolipin (2-18:1, 3-18:0, 4-16:1) + phosphatidylcholine (1-16:0, 2-18:1) <-> 1-acylglycerophosphocholine (16:0) + cardiolipin (1-18:1, 2-18:1, 3-18:0, 4-16:1) | cytoplasm | - | TAZ1 | -
MLCL (2-18:1, 3-18:1, 4-16:1):PC (1-16:0, 2-18:1) acyltransferase, mitochondrial membrane | monolysocardiolipin (2-18:1, 3-18:1, 4-16:1) + phosphatidylcholine (1-16:0, 2-18:1) <-> 1-acylglycerophosphocholine (16:0) + cardiolipin (1-18:1, 2-18:1, 3-18:1, 4-16:1) | cytoplasm | - | TAZ1 | -
MLCL (2-18:1, 3-16:0, 4-18:1):PC (1-16:0, 2-18:1) acyltransferase, mitochondrial membrane | monolysocardiolipin (2-18:1, 3-16:0, 4-18:1) + phosphatidylcholine (1-16:0, 2-18:1) <-> 1-acylglycerophosphocholine (16:0) + cardiolipin (1-18:1, 2-18:1, 3-16:0, 4-18:1) | cytoplasm | - | TAZ1 | -
MLCL (2-18:1, 3-16:1, 4-18:1):PC (1-16:0, 2-18:1) acyltransferase, mitochondrial membrane | monolysocardiolipin (2-18:1, 3-16:1, 4-18:1) + phosphatidylcholine (1-16:0, 2-18:1) <-> 1-acylglycerophosphocholine (16:0) + cardiolipin (1-18:1, 2-18:1, 3-16:1, 4-18:1) | cytoplasm | - | TAZ1 | -
MLCL (1-16:0, 2-16:1, 4-18:1):PC (1-16:0, 2-18:1) acyltransferase, mitochondrial membrane | monolysocardiolipin (1-16:0, 2-16:1, 4-18:1) + phosphatidylcholine (1-16:0, 2-18:1) <-> 1-acylglycerophosphocholine (16:0) + cardiolipin (1-16:0, 2-16:1, 3-18:1, 4-18:1) | cytoplasm | - | TAZ1 | -
MLCL (1-16:1, 2-16:1, 4-18:1):PC (1-16:0, 2-18:1) acyltransferase, mitochondrial membrane | monolysocardiolipin (1-16:1, 2-16:1, 4-18:1) + phosphatidylcholine (1-16:0, 2-18:1) <-> 1-acylglycerophosphocholine (16:0) + cardiolipin (1-16:1, 2-16:1, 3-18:1, 4-18:1) | cytoplasm | - | TAZ1 | -
MLCL (1-18:0, 2-16:1, 4-18:1):PC (1-16:0, 2-18:1) acyltransferase, mitochondrial membrane | monolysocardiolipin (1-18:0, 2-16:1, 4-18:1) + phosphatidylcholine (1-16:0, 2-18:1) <-> 1-acylglycerophosphocholine (16:0) + cardiolipin (1-18:0, 2-16:1, 3-18:1, 4-18:1) | cytoplasm | - | TAZ1 | -
MLCL (1-18:1, 2-16:1, 4-18:1):PC (1-16:0, 2-18:1) acyltransferase, mitochondrial membrane | monolysocardiolipin (1-18:1, 2-16:1, 4-18:1) + phosphatidylcholine (1-16:0, 2-18:1) <-> 1-acylglycerophosphocholine (16:0) + cardiolipin (1-18:1, 2-16:1, 3-18:1, 4-18:1) | cytoplasm | - | TAZ1 | -
MLCL (1-16:0, 2-18:1, 4-18:1):PC (1-16:0, 2-18:1) acyltransferase, mitochondrial membrane | monolysocardiolipin (1-16:0, 2-18:1, 4-18:1) + phosphatidylcholine (1-16:0, 2-18:1) <-> 1-acylglycerophosphocholine (16:0) + cardiolipin (1-16:0, 2-18:1, 3-18:1, 4-18:1) | cytoplasm | - | TAZ1 | -
lysoPC acyltransferase (1-16:0, 2-16:1), mitochondrial membrane | 1-acylglycerophosphocholine (16:0) + palmitoleoyl-CoA(4-) -> phosphatidylcholine (1-16:0, 2-16:1) + coenzyme A | cytoplasm | - | - | -
lysoPC acyltransferase (1-16:0, 2-18:1), mitochondrial membrane | 1-acylglycerophosphocholine (16:0) + oleoyl-CoA -> phosphatidylcholine (1-16:0, 2-18:1) + coenzyme A | cytoplasm | - | - | -
MLCL (1-16:0, 2-18:1, 4-18:1):PC (1-16:1, 2-18:1) acyltransferase, mitochondrial membrane | monolysocardiolipin (1-16:0, 2-18:1, 4-18:1) + phosphatidylcholine (1-16:1, 2-18:1) <-> 1-acylglycerophosphocholine (16:1) + cardiolipin (1-16:0, 2-18:1, 3-18:1, 4-18:1) | cytoplasm | - | TAZ1 | -
MLCL (2-18:1, 3-16:0, 4-16:1):PC (1-16:1, 2-18:1) acyltransferase, mitochondrial membrane | monolysocardiolipin (2-18:1, 3-16:0, 4-16:1) + phosphatidylcholine (1-16:1, 2-18:1) <-> 1-acylglycerophosphocholine (16:1) + cardiolipin (1-18:1, 2-18:1, 3-16:0, 4-16:1) | cytoplasm | - | TAZ1 | -
MLCL (2-18:1, 3-16:1, 4-16:1):PC (1-16:1, 2-18:1) acyltransferase, mitochondrial membrane | monolysocardiolipin (2-18:1, 3-16:1, 4-16:1) + phosphatidylcholine (1-16:1, 2-18:1) <-> 1-acylglycerophosphocholine (16:1) + cardiolipin (1-18:1, 2-18:1, 3-16:1, 4-16:1) | cytoplasm | - | TAZ1 | -
MLCL (2-18:1, 3-18:0, 4-16:1):PC (1-16:1, 2-18:1) acyltransferase, mitochondrial membrane | monolysocardiolipin (2-18:1, 3-18:0, 4-16:1) + phosphatidylcholine (1-16:1, 2-18:1) <-> 1-acylglycerophosphocholine (16:1) + cardiolipin (1-18:1, 2-18:1, 3-18:0, 4-16:1) | cytoplasm | - | TAZ1 | -
MLCL (2-18:1, 3-18:1, 4-16:1):PC (1-16:1, 2-18:1) acyltransferase, mitochondrial membrane | monolysocardiolipin (2-18:1, 3-18:1, 4-16:1) + phosphatidylcholine (1-16:1, 2-18:1) <-> 1-acylglycerophosphocholine (16:1) + cardiolipin (1-18:1, 2-18:1, 3-18:1, 4-16:1) | cytoplasm | - | TAZ1 | -
MLCL (2-18:1, 3-16:0, 4-18:1):PC (1-16:1, 2-18:1) acyltransferase, mitochondrial membrane | monolysocardiolipin (2-18:1, 3-16:0, 4-18:1) + phosphatidylcholine (1-16:1, 2-18:1) <-> 1-acylglycerophosphocholine (16:1) + cardiolipin (1-18:1, 2-18:1, 3-16:0, 4-18:1) | cytoplasm | - | TAZ1 | -
MLCL (2-18:1, 3-16:1, 4-18:1):PC (1-16:1, 2-18:1) acyltransferase, mitochondrial membrane | monolysocardiolipin (2-18:1, 3-16:1, 4-18:1) + phosphatidylcholine (1-16:1, 2-18:1) <-> 1-acylglycerophosphocholine (16:1) + cardiolipin (1-18:1, 2-18:1, 3-16:1, 4-18:1) | cytoplasm | - | TAZ1 | -
MLCL (1-16:0, 2-16:1, 4-18:1):PC (1-16:1, 2-18:1) acyltransferase, mitochondrial membrane | monolysocardiolipin (1-16:0, 2-16:1, 4-18:1) + phosphatidylcholine (1-16:1, 2-18:1) <-> 1-acylglycerophosphocholine (16:1) + cardiolipin (1-16:0, 2-16:1, 3-18:1, 4-18:1) | cytoplasm | - | TAZ1 | -
MLCL (1-16:1, 2-16:1, 4-18:1):PC (1-16:1, 2-18:1) acyltransferase, mitochondrial membrane | monolysocardiolipin (1-16:1, 2-16:1, 4-18:1) + phosphatidylcholine (1-16:1, 2-18:1) <-> 1-acylglycerophosphocholine (16:1) + cardiolipin (1-16:1, 2-16:1, 3-18:1, 4-18:1) | cytoplasm | - | TAZ1 | -
MLCL (1-18:0, 2-16:1, 4-18:1):PC (1-16:1, 2-18:1) acyltransferase, mitochondrial membrane | monolysocardiolipin (1-18:0, 2-16:1, 4-18:1) + phosphatidylcholine (1-16:1, 2-18:1) <-> 1-acylglycerophosphocholine (16:1) + cardiolipin (1-18:0, 2-16:1, 3-18:1, 4-18:1) | cytoplasm | - | TAZ1 | -
MLCL (1-18:1, 2-16:1, 4-18:1):PC (1-16:1, 2-18:1) acyltransferase, mitochondrial membrane | monolysocardiolipin (1-18:1, 2-16:1, 4-18:1) + phosphatidylcholine (1-16:1, 2-18:1) <-> 1-acylglycerophosphocholine (16:1) + cardiolipin (1-18:1, 2-16:1, 3-18:1, 4-18:1) | cytoplasm | - | TAZ1 | -
MLCL (1-16:1, 2-18:1, 4-18:1):PC (1-16:1, 2-18:1) acyltransferase, mitochondrial membrane | monolysocardiolipin (1-16:1, 2-18:1, 4-18:1) + phosphatidylcholine (1-16:1, 2-18:1) <-> 1-acylglycerophosphocholine (16:1) + cardiolipin (1-16:1, 2-18:1, 3-18:1, 4-18:1) | cytoplasm | - | TAZ1 | -
lysoPC acyltransferase (1-16:1, 2-16:1), mitochondrial membrane | 1-acylglycerophosphocholine (16:1) + palmitoleoyl-CoA(4-) -> phosphatidylcholine (1-16:1, 2-16:1) + coenzyme A | cytoplasm | - | - | -
lysoPC acyltransferase (1-16:1, 2-18:1), mitochondrial membrane | 1-acylglycerophosphocholine (16:1) + oleoyl-CoA -> phosphatidylcholine (1-16:1, 2-18:1) + coenzyme A | cytoplasm | - | - | -
MLCL (1-16:1, 2-18:1, 4-18:1):PC (1-18:0, 2-18:1) acyltransferase, mitochondrial membrane | monolysocardiolipin (1-16:1, 2-18:1, 4-18:1) + phosphatidylcholine (1-18:0, 2-18:1) <-> 1-acylglycerophosphocholine (18:0) + cardiolipin (1-16:1, 2-18:1, 3-18:1, 4-18:1) | cytoplasm | - | TAZ1 | -
MLCL (1-16:0, 2-18:1, 4-18:1):PC (1-18:0, 2-18:1) acyltransferase, mitochondrial membrane | monolysocardiolipin (1-16:0, 2-18:1, 4-18:1) + phosphatidylcholine (1-18:0, 2-18:1) <-> 1-acylglycerophosphocholine (18:0) + cardiolipin (1-16:0, 2-18:1, 3-18:1, 4-18:1) | cytoplasm | - | TAZ1 | -
lysoPC acyltransferase (1-18:0, 2-16:1), mitochondrial membrane | 1-acylglycerophosphocholine (18:0) + palmitoleoyl-CoA(4-) -> phosphatidylcholine (1-18:0, 2-16:1) + coenzyme A | cytoplasm | - | - | -
lysoPC acyltransferase (1-18:0, 2-18:1), mitochondrial membrane | 1-acylglycerophosphocholine (18:0) + oleoyl-CoA -> phosphatidylcholine (1-18:0, 2-18:1) + coenzyme A | cytoplasm | - | - | -
CDP-diacylglycerol synthase (1-18:1, 2-16:1), mitochondrial membrane | CTP + H+ + phosphatidate (1-18:1, 2-16:1) <-> diphosphate + CDP-diacylglycerol (1-18:1, 2-16:1) | cytoplasm | - | CDS1 | -
CDP-diacylglycerol synthase (1-16:0, 2-18:1), mitochondrial membrane | CTP + H+ + phosphatidate (1-16:0, 2-18:1) <-> diphosphate + CDP-diacylglycerol (1-16:0, 2-18:1) | cytoplasm | - | CDS1 | -
CDP-diacylglycerol synthase (1-16:1, 2-18:1), mitochondrial membrane | CTP + H+ + phosphatidate (1-16:1, 2-18:1) <-> diphosphate + CDP-diacylglycerol (1-16:1, 2-18:1) | cytoplasm | - | CDS1 | -
CL synthase (1-16:1, 2-18:1, 3-16:0, 4-18:1), mitochondrial membrane | CDP-diacylglycerol (1-16:1, 2-18:1) + phosphatidylglycerol (1-16:0, 2-18:1) -> 2 H+ + CMP + cardiolipin (1-16:1, 2-18:1, 3-16:0, 4-18:1) | cytoplasm | - | CRD1 | -
lysoPI acyltransferase (1-18:0, 2-16:1), ER membrane | stearoyl-CoA + sn-2-acyl-1-lysophosphatidylinositol (16:1) <-> coenzyme A + 1-phosphatidyl-1D-myo-inositol (1-18:0, 2-16:1) | cytoplasm | - | CST26 | -
lysoPI acyltransferase (1-18:0, 2-18:1), ER membrane | stearoyl-CoA + sn-2-acyl-1-lysophosphatidylinositol (18:1) <-> coenzyme A + 1-phosphatidyl-1D-myo-inositol (1-18:0, 2-18:1) | cytoplasm | - | CST26 | -
PS decarboxylase (1-16:0, 2-16:1), mitochondrial membrane | phosphatidyl-L-serine (1-16:0, 2-16:1) -> carbon dioxide + phosphatidylethanolamine (1-16:0, 2-16:1) | cytoplasm | - | PSD1 | -
PS decarboxylase (1-16:1, 2-16:1), mitochondrial membrane | phosphatidyl-L-serine (1-16:1, 2-16:1) -> carbon dioxide + phosphatidylethanolamine (1-16:1, 2-16:1) | cytoplasm | - | PSD1 | -
PS decarboxylase (1-18:0, 2-16:1), mitochondrial membrane | phosphatidyl-L-serine (1-18:0, 2-16:1) -> carbon dioxide + phosphatidylethanolamine (1-18:0, 2-16:1) | cytoplasm | - | PSD1 | -
PS decarboxylase (1-16:0, 2-18:1), mitochondrial membrane | phosphatidyl-L-serine (1-16:0, 2-18:1) -> carbon dioxide + phosphatidylethanolamine (1-16:0, 2-18:1) | cytoplasm | - | PSD1 | -
PE methyltransferase (1-16:0, 2-16:1), ER membrane | phosphatidylethanolamine (1-16:0, 2-16:1) + S-adenosyl-L-methionine -> H+ + S-adenosyl-L-homocysteine + phosphatidyl-N-methylethanolamine (1-16:0, 2-16:1) | cytoplasm | - | CHO2 or OPI3 | -
phosphatidyl-N-methylethanolamine methyltransferase (1-16:0, 2-16:1), ER membrane | S-adenosyl-L-methionine + phosphatidyl-N-methylethanolamine (1-16:0, 2-16:1) -> H+ + S-adenosyl-L-homocysteine + phosphatidyl-N,N-dimethylethanolamine (1-16:0, 2-16:1) | cytoplasm | - | OPI3 | -
phosphatidyl-N,N-dimethylethanolamine methyltransferase (1-16:0, 2-16:1), ER membrane | S-adenosyl-L-methionine + phosphatidyl-N,N-dimethylethanolamine (1-16:0, 2-16:1) -> H+ + S-adenosyl-L-homocysteine + phosphatidylcholine (1-16:0, 2-16:1) | cytoplasm | - | OPI3 | -
PE methyltransferase (1-16:1, 2-16:1), ER membrane | S-adenosyl-L-methionine + phosphatidylethanolamine (1-16:1, 2-16:1) -> H+ + S-adenosyl-L-homocysteine + phosphatidyl-N-methylethanolamine (1-16:1, 2-16:1) | cytoplasm | - | CHO2 or OPI3 | -
phosphatidyl-N-methylethanolamine methyltransferase (1-16:1, 2-16:1), ER membrane | S-adenosyl-L-methionine + phosphatidyl-N-methylethanolamine (1-16:1, 2-16:1) -> H+ + S-adenosyl-L-homocysteine + phosphatidyl-N,N-dimethylethanolamine (1-16:1, 2-16:1) | cytoplasm | - | OPI3 | -
phosphatidyl-N,N-dimethylethanolamine methyltransferase (1-16:1, 2-16:1), ER membrane | S-adenosyl-L-methionine + phosphatidyl-N,N-dimethylethanolamine (1-16:1, 2-16:1) -> H+ + S-adenosyl-L-homocysteine + phosphatidylcholine (1-16:1, 2-16:1) | cytoplasm | - | OPI3 | -
PE methyltransferase (1-18:0, 2-16:1), ER membrane | S-adenosyl-L-methionine + phosphatidylethanolamine (1-18:0, 2-16:1) -> H+ + S-adenosyl-L-homocysteine + phosphatidyl-N-methylethanolamine (1-18:0, 2-16:1) | cytoplasm | - | CHO2 or OPI3 | -
phosphatidyl-N-methylethanolamine methyltransferase (1-18:0, 2-16:1), ER membrane | S-adenosyl-L-methionine + phosphatidyl-N-methylethanolamine (1-18:0, 2-16:1) -> H+ + S-adenosyl-L-homocysteine + phosphatidyl-N,N-dimethylethanolamine (1-18:0, 2-16:1) | cytoplasm | - | OPI3 | -
phosphatidyl-N,N-dimethylethanolamine methyltransferase (1-18:0, 2-16:1), ER membrane | S-adenosyl-L-methionine + phosphatidyl-N,N-dimethylethanolamine (1-18:0, 2-16:1) -> H+ + S-adenosyl-L-homocysteine + phosphatidylcholine (1-18:0, 2-16:1) | cytoplasm | - | OPI3 | -
PE methyltransferase (1-18:1, 2-16:1), ER membrane | S-adenosyl-L-methionine + phosphatidylethanolamine (1-18:1, 2-16:1) -> H+ + S-adenosyl-L-homocysteine + phosphatidyl-N-methylethanolamine (1-18:1, 2-16:1) | cytoplasm | - | CHO2 or OPI3 | -
phosphatidyl-N-methylethanolamine methyltransferase (1-18:1, 2-16:1), ER membrane | S-adenosyl-L-methionine + phosphatidyl-N-methylethanolamine (1-18:1, 2-16:1) -> H+ + S-adenosyl-L-homocysteine + phosphatidyl-N,N-dimethylethanolamine (1-18:1, 2-16:1) | cytoplasm | - | OPI3 | -
phosphatidyl-N,N-dimethylethanolamine methyltransferase (1-18:1, 2-16:1), ER membrane | S-adenosyl-L-methionine + phosphatidyl-N,N-dimethylethanolamine (1-18:1, 2-16:1) -> H+ + S-adenosyl-L-homocysteine + phosphatidylcholine (1-18:1, 2-16:1) | cytoplasm | - | OPI3 | -
PE methyltransferase (1-16:0, 2-18:1), ER membrane | S-adenosyl-L-methionine + phosphatidylethanolamine (1-16:0, 2-18:1) -> H+ + S-adenosyl-L-homocysteine + phosphatidyl-N-methylethanolamine (1-16:0, 2-18:1) | cytoplasm | - | CHO2 or OPI3 | -
phosphatidyl-N-methylethanolamine methyltransferase (1-16:0, 2-18:1), ER membrane | S-adenosyl-L-methionine + phosphatidyl-N-methylethanolamine (1-16:0, 2-18:1) -> H+ + S-adenosyl-L-homocysteine + phosphatidyl-N,N-dimethylethanolamine (1-16:0, 2-18:1) | cytoplasm | - | OPI3 | -
phosphatidyl-N,N-dimethylethanolamine methyltransferase (1-16:0, 2-18:1), ER membrane | S-adenosyl-L-methionine + phosphatidyl-N,N-dimethylethanolamine (1-16:0, 2-18:1) -> H+ + S-adenosyl-L-homocysteine + phosphatidylcholine (1-16:0, 2-18:1) | cytoplasm | - | OPI3 | -
PE methyltransferase (1-16:1, 2-18:1), ER membrane | S-adenosyl-L-methionine + phosphatidylethanolamine (1-16:1, 2-18:1) -> H+ + S-adenosyl-L-homocysteine + phosphatidyl-N-methylethanolamine (1-16:1, 2-18:1) | cytoplasm | - | CHO2 or OPI3 | -
phosphatidyl-N-methylethanolamine methyltransferase (1-16:1, 2-18:1), ER membrane | S-adenosyl-L-methionine + phosphatidyl-N-methylethanolamine (1-16:1, 2-18:1) -> H+ + S-adenosyl-L-homocysteine + phosphatidyl-N,N-dimethylethanolamine (1-16:1, 2-18:1) | cytoplasm | - | OPI3 | -
phosphatidyl-N,N-dimethylethanolamine methyltransferase (1-16:1, 2-18:1), ER membrane | S-adenosyl-L-methionine + phosphatidyl-N,N-dimethylethanolamine (1-16:1, 2-18:1) -> H+ + S-adenosyl-L-homocysteine + phosphatidylcholine (1-16:1, 2-18:1) | cytoplasm | - | OPI3 | -
PE methyltransferase (1-18:0, 2-18:1), ER membrane | S-adenosyl-L-methionine + phosphatidylethanolamine (1-18:0, 2-18:1) -> H+ + S-adenosyl-L-homocysteine + phosphatidyl-N-methylethanolamine (1-18:0, 2-18:1) | cytoplasm | - | CHO2 or OPI3 | -
phosphatidyl-N-methylethanolamine methyltransferase (1-18:0, 2-18:1), ER membrane | S-adenosyl-L-methionine + phosphatidyl-N-methylethanolamine (1-18:0, 2-18:1) -> H+ + S-adenosyl-L-homocysteine + phosphatidyl-N,N-dimethylethanolamine (1-18:0, 2-18:1) | cytoplasm | - | OPI3 | -
phosphatidyl-N,N-dimethylethanolamine methyltransferase (1-18:0, 2-18:1), ER membrane | S-adenosyl-L-methionine + phosphatidyl-N,N-dimethylethanolamine (1-18:0, 2-18:1) -> H+ + S-adenosyl-L-homocysteine + phosphatidylcholine (1-18:0, 2-18:1) | cytoplasm | - | OPI3 | -
PE methyltransferase (1-18:1, 2-18:1), ER membrane | S-adenosyl-L-methionine + phosphatidylethanolamine (1-18:1, 2-18:1) -> H+ + S-adenosyl-L-homocysteine + phosphatidyl-N-methylethanolamine (1-18:1, 2-18:1) | cytoplasm | - | CHO2 or OPI3 | -
phosphatidyl-N-methylethanolamine methyltransferase (1-18:1, 2-18:1), ER membrane | S-adenosyl-L-methionine + phosphatidyl-N-methylethanolamine (1-18:1, 2-18:1) -> H+ + S-adenosyl-L-homocysteine + phosphatidyl-N,N-dimethylethanolamine (1-18:1, 2-18:1) | cytoplasm | - | OPI3 | -
phosphatidyl-N,N-dimethylethanolamine methyltransferase (1-18:1, 2-18:1), ER membrane | S-adenosyl-L-methionine + phosphatidyl-N,N-dimethylethanolamine (1-18:1, 2-18:1) -> H+ + S-adenosyl-L-homocysteine + phosphatidylcholine (1-18:1, 2-18:1) | cytoplasm | - | OPI3 | -
PGP phosphatase (1-16:0, 2-16:1), mitochondrial membrane | 3-(3-sn-phosphatidyl)-sn-glycerol 1-phosphate (1-16:0, 2-16:1) + H2O -> 2 H+ + phosphatidylglycerol (1-16:0, 2-16:1) + phosphate | cytoplasm | - | GEP4 | -
PG phospholipase C (1-16:0, 2-16:1), mitochondrial membrane | H2O + phosphatidylglycerol (1-16:0, 2-16:1) -> 2 H+ + glycerol 3-phosphate + diglyceride (1-16:0, 2-16:1) | cytoplasm | - | PGC1 | -
PGP phosphatase (1-16:1, 2-16:1), mitochondrial membrane | 3-(3-sn-phosphatidyl)-sn-glycerol 1-phosphate (1-16:1, 2-16:1) + H2O -> 2 H+ + phosphate + phosphatidylglycerol (1-16:1, 2-16:1) | cytoplasm | - | GEP4 | -
PG phospholipase C (1-16:1, 2-16:1), mitochondrial membrane | H2O + phosphatidylglycerol (1-16:1, 2-16:1) -> 2 H+ + glycerol 3-phosphate + diglyceride (1-16:1, 2-16:1) | cytoplasm | - | PGC1 | -
PGP phosphatase (1-18:1, 2-16:1), mitochondrial membrane | 3-(3-sn-phosphatidyl)-sn-glycerol 1-phosphate (1-18:1, 2-16:1) + H2O -> 2 H+ + phosphate + phosphatidylglycerol (1-18:1, 2-16:1) | cytoplasm | - | GEP4 | -
PG phospholipase C (1-18:1, 2-16:1), mitochondrial membrane | H2O + phosphatidylglycerol (1-18:1, 2-16:1) -> 2 H+ + glycerol 3-phosphate + diglyceride (1-18:1, 2-16:1) | cytoplasm | - | PGC1 | -
PGP phosphatase (1-16:0, 2-18:1), mitochondrial membrane | 3-(3-sn-phosphatidyl)-sn-glycerol 1-phosphate (1-16:0, 2-18:1) + H2O -> 2 H+ + phosphate + phosphatidylglycerol (1-16:0, 2-18:1) | cytoplasm | - | GEP4 | -
PG phospholipase C (1-16:0, 2-18:1), mitochondrial membrane | H2O + phosphatidylglycerol (1-16:0, 2-18:1) -> 2 H+ + glycerol 3-phosphate + diglyceride (1-16:0, 2-18:1) | cytoplasm | - | PGC1 | -
PGP phosphatase (1-16:1, 2-18:1), mitochondrial membrane | 3-(3-sn-phosphatidyl)-sn-glycerol 1-phosphate (1-16:1, 2-18:1) + H2O -> 2 H+ + phosphate + phosphatidylglycerol (1-16:1, 2-18:1) | cytoplasm | - | GEP4 | -
PG phospholipase C (1-16:1, 2-18:1), mitochondrial membrane | H2O + phosphatidylglycerol (1-16:1, 2-18:1) -> 2 H+ + glycerol 3-phosphate + diglyceride (1-16:1, 2-18:1) | cytoplasm | - | PGC1 | -
CL (1-18:0, 2-16:1, 3-18:0, 4-16:1) phospholipase (1-position), mitochondrial membrane | H2O + cardiolipin (1-18:0, 2-16:1, 3-18:0, 4-16:1) -> H+ + monolysocardiolipin (2-16:1, 3-18:0, 4-16:1) + stearate | cytoplasm | - | CLD1 | -
CL (1-16:0, 2-16:1, 3-18:0, 4-16:1) phospholipase (3-position), mitochondrial membrane | H2O + cardiolipin (1-16:0, 2-16:1, 3-18:0, 4-16:1) -> H+ + stearate + monolysocardiolipin (1-16:0, 2-16:1, 4-16:1) | cytoplasm | - | CLD1 | -
LPC phospholipase B (18:0), ER membrane | H2O + 1-acylglycerophosphocholine (18:0) -> H+ + stearate + sn-glycero-3-phosphocholine | cytoplasm | - | NTE1 | -
PC phospholipase B (1-16:0, 2-16:1), cell envelope | phosphatidylcholine (1-16:0, 2-16:1) + H2O -> H+ + 1-acylglycerophosphocholine (16:0) + palmitoleate | cytoplasm | - | PLB1 | -
LPC phospholipase B (16:0), cell envelope | H2O + 1-acylglycerophosphocholine (16:0) -> H+ + sn-glycero-3-phosphocholine + palmitate | cytoplasm | - | PLB1 | -
PC phospholipase B (1-16:1, 2-16:1), cell envelope | H2O + phosphatidylcholine (1-16:1, 2-16:1) -> H+ + palmitoleate + 1-acylglycerophosphocholine (16:1) | cytoplasm | - | PLB1 | -
LPC phospholipase B (16:1), cell envelope | H2O + 1-acylglycerophosphocholine (16:1) -> H+ + sn-glycero-3-phosphocholine + palmitoleate | cytoplasm | - | PLB1 | -
PC phospholipase B (1-18:0, 2-16:1), cell envelope | H2O + phosphatidylcholine (1-18:0, 2-16:1) -> H+ + palmitoleate + 1-acylglycerophosphocholine (18:0) | cytoplasm | - | PLB1 | -
LPC phospholipase B (18:0), cell envelope | H2O + 1-acylglycerophosphocholine (18:0) -> H+ + sn-glycero-3-phosphocholine + stearate | cytoplasm | - | PLB1 | -
PC phospholipase B (1-18:1, 2-16:1), cell envelope | H2O + phosphatidylcholine (1-18:1, 2-16:1) -> H+ + palmitoleate + 1-acylglycerophosphocholine (18:1) | cytoplasm | - | PLB1 | -
LPC phospholipase B (18:1), cell envelope | H2O + 1-acylglycerophosphocholine (18:1) -> H+ + sn-glycero-3-phosphocholine + oleate | cytoplasm | - | PLB1 | -
PC phospholipase B (1-16:0, 2-18:1), cell envelope | H2O + phosphatidylcholine (1-16:0, 2-18:1) -> H+ + 1-acylglycerophosphocholine (16:0) + oleate | cytoplasm | - | PLB1 | -
PC phospholipase B (1-16:1, 2-18:1), cell envelope | H2O + phosphatidylcholine (1-16:1, 2-18:1) -> H+ + 1-acylglycerophosphocholine (16:1) + oleate | cytoplasm | - | PLB1 | -
PC phospholipase B (1-18:0, 2-18:1), cell envelope | H2O + phosphatidylcholine (1-18:0, 2-18:1) -> H+ + 1-acylglycerophosphocholine (18:0) + oleate | cytoplasm | - | PLB1 | -
PC phospholipase B (1-18:1, 2-18:1), cell envelope | H2O + phosphatidylcholine (1-18:1, 2-18:1) -> H+ + 1-acylglycerophosphocholine (18:1) + oleate | cytoplasm | - | PLB1 | -
PE phospholipase B (1-16:0, 2-16:1), cell envelope | H2O + phosphatidylethanolamine (1-16:0, 2-16:1) -> H+ + palmitoleate + 1-acylglycerophosphoethanolamine (16:0) | cytoplasm | - | PLB2 or PLB1 | -
LPE phospholipase B (16:0), cell envelope | H2O + 1-acylglycerophosphoethanolamine (16:0) -> H+ + palmitate + sn-glycero-3-phosphoethanolamine | cytoplasm | - | PLB2 or PLB1 | -
PE phospholipase B (1-16:1, 2-16:1), cell envelope | H2O + phosphatidylethanolamine (1-16:1, 2-16:1) -> H+ + palmitoleate + 1-acylglycerophosphoethanolamine (16:1) | cytoplasm | - | PLB2 or PLB1 | -
LPE phospholipase B (16:1), cell envelope | H2O + 1-acylglycerophosphoethanolamine (16:1) -> H+ + palmitoleate + sn-glycero-3-phosphoethanolamine | cytoplasm | - | PLB2 or PLB1 | -
PE phospholipase B (1-18:0, 2-16:1), cell envelope | H2O + phosphatidylethanolamine (1-18:0, 2-16:1) -> H+ + palmitoleate + 1-acylglycerophosphoethanolamine (18:0) | cytoplasm | - | PLB2 or PLB1 | -
LPE phospholipase B (18:0), cell envelope | H2O + 1-acylglycerophosphoethanolamine (18:0) -> H+ + stearate + sn-glycero-3-phosphoethanolamine | cytoplasm | - | PLB2 or PLB1 | -
PE phospholipase B (1-18:1, 2-16:1), cell envelope | H2O + phosphatidylethanolamine (1-18:1, 2-16:1) -> H+ + palmitoleate + 1-acylglycerophosphoethanolamine (18:1) | cytoplasm | - | PLB2 or PLB1 | -
LPE phospholipase B (18:1), cell envelope | H2O + 1-acylglycerophosphoethanolamine (18:1) -> H+ + oleate + sn-glycero-3-phosphoethanolamine | cytoplasm | - | PLB2 or PLB1 | -
PE phospholipase B (1-16:0, 2-18:1), cell envelope | H2O + phosphatidylethanolamine (1-16:0, 2-18:1) -> H+ + oleate + 1-acylglycerophosphoethanolamine (16:0) | cytoplasm | - | PLB2 or PLB1 | -
PE phospholipase B (1-16:1, 2-18:1), cell envelope | H2O + phosphatidylethanolamine (1-16:1, 2-18:1) -> H+ + oleate + 1-acylglycerophosphoethanolamine (16:1) | cytoplasm | - | PLB2 or PLB1 | -
PE phospholipase B (1-18:0, 2-18:1), cell envelope | H2O + phosphatidylethanolamine (1-18:0, 2-18:1) -> H+ + oleate + 1-acylglycerophosphoethanolamine (18:0) | cytoplasm | - | PLB2 or PLB1 | -
PE phospholipase B (1-18:1, 2-18:1), cell envelope | H2O + phosphatidylethanolamine (1-18:1, 2-18:1) -> H+ + oleate + 1-acylglycerophosphoethanolamine (18:1) | cytoplasm | - | PLB2 or PLB1 | -
PI phospholipase B (1-16:1, 2-16:1), cell envelope | 1-phosphatidyl-1D-myo-inositol (1-16:1, 2-16:1) + H2O -> H+ + palmitoleate + 1-acylglycerophosphoinositol (16:1) | cytoplasm | - | PLB3 | -
PI phospholipase B (1-18:0, 2-16:1), cell envelope | 1-phosphatidyl-1D-myo-inositol (1-18:0, 2-16:1) + H2O -> H+ + palmitoleate + 1-acylglycerophosphoinositol (18:0) | cytoplasm | - | PLB3 | -
PC phospholipase D (1-16:0, 2-16:1), cell envelope | H+ + phosphatidylcholine (1-16:0, 2-16:1) + H2O -> choline + phosphatidate (1-16:0, 2-16:1) | cytoplasm | - | SPO14 | -
PC phospholipase D (1-16:1, 2-16:1), cell envelope | H+ + H2O + phosphatidylcholine (1-16:1, 2-16:1) -> choline + phosphatidate (1-16:1, 2-16:1) | cytoplasm | - | SPO14 | -
PC phospholipase D (1-18:0, 2-16:1), cell envelope | H+ + H2O + phosphatidylcholine (1-18:0, 2-16:1) -> choline + phosphatidate (1-18:0, 2-16:1) | cytoplasm | - | SPO14 | -
PC phospholipase D (1-18:1, 2-16:1), cell envelope | H+ + H2O + phosphatidylcholine (1-18:1, 2-16:1) -> choline + phosphatidate (1-18:1, 2-16:1) | cytoplasm | - | SPO14 | -
PC phospholipase D (1-16:0, 2-18:1), cell envelope | H+ + H2O + phosphatidylcholine (1-16:0, 2-18:1) -> choline + phosphatidate (1-16:0, 2-18:1) | cytoplasm | - | SPO14 | -
PC phospholipase D (1-16:1, 2-18:1), cell envelope | H+ + H2O + phosphatidylcholine (1-16:1, 2-18:1) -> choline + phosphatidate (1-16:1, 2-18:1) | cytoplasm | - | SPO14 | -
PC phospholipase D (1-18:0, 2-18:1), cell envelope | H+ + H2O + phosphatidylcholine (1-18:0, 2-18:1) -> choline + phosphatidate (1-18:0, 2-18:1) | cytoplasm | - | SPO14 | -
PC phospholipase D (1-18:1, 2-18:1), cell envelope | H+ + H2O + phosphatidylcholine (1-18:1, 2-18:1) -> choline + phosphatidate (1-18:1, 2-18:1) | cytoplasm | - | SPO14 | -
Putative esterase YMR210W (EC 3.1.1.-) | H2O + 1-oleoyl-sn-glycerol -> glycerol + H+ + oleate | cytoplasm | - | MGL2 | -

Subsystem: Glycerophospholipid metabolism